Fatty acid biosynthesis in an organism or community that the file does not name
Subsystem of TEST_PS_utrecht_gapfilled_RCH2-galactose (NJPBioInfoProjects/bf768_final_project_psimiae_database), a genome-scale metabolic model of an organism or community that the file does not name. It holds 16 reactions and 11 genes.
The model file names no subsystems; reactions are grouped by the subsystem or pathway that their identifiers have in BiGG, VMH, KEGG or MetaCyc, so a group may be only a fragment of its pathway.

1. Tetradecanoyl-[acyl-carrier protein]:malonyl-CoA C-acyltransferase(decarboxylating, oxoacyl- and enoyl-reducing and thioester-hydrolysing) (rxn05351_c0), EC 2.3.1.85, 1.3.1.10
   Myristoyl-ACP + NADP -> (2E)-Tetradecenoyl-[acp] + NADPH + 2 H+  (cytosol)

2. (3R)-3-Hydroxypalmitoyl-[acyl-carrier-protein] hydro-lyase (rxn05335_c0), EC 2.3.1.85, 2.3.1.86, 4.2.1.59, 4.2.1.61
   (2E)-Tetradecenoyl-[acp] + H2O -> HMA  (cytosol)

3. fatty-acid--CoA ligase (hexadecenoate), peroxisomal (rxn09450_c0)
   CoA + hexadecenoate + ATP -> AMP + PPi + Hexadecenoyl-CoA  (cytosol)

4. butyryl-[acyl-carrier protein]:malonyl-[acyl-carrier-protein] C-acyltransferase (decarboxylating) (rxn05346_c0), EC 2.3.1.85, 2.3.1.41, 2.3.1.180, 2.3.1.86, 2.3.1.179
   Butyryl-ACP + Malonyl-acyl-carrierprotein- -> CO2 + 3-Oxohexanoyl-[acp] + ACP  (cytosol)
   Genes: PS417_02045 and PS417_13680 and PS417_08975 and PS417_02120 and PS417_20570 and PS417_21430 and PS417_02030

5. Malonyl-CoA:[acyl-carrier-protein] S-malonyltransferase (rxn05465_c0), EC 2.3.1.85, 2.3.1.39, 2.3.1.86
   H+ + Malonyl-CoA + ACP <-> CoA + Malonyl-acyl-carrierprotein-  (cytosol)
   Genes: PS417_21435 and PS417_02110 and PS417_24515 and PS417_02105

6. hexanoyl-[acyl-carrier protein]:malonyl-[acyl-carrier-protein] C-acyltransferase (decarboxylating) (rxn05350_c0), EC 2.3.1.85, 2.3.1.41, 2.3.1.180, 2.3.1.86, 2.3.1.179
   H+ + Hexanoyl-ACP + Malonyl-acyl-carrierprotein- -> CO2 + 3-oxooctanoyl-acp + ACP  (cytosol)
   Genes: PS417_02045 and PS417_13680 and PS417_08975 and PS417_02120 and PS417_20570 and PS417_21430 and PS417_02030

7. acetyl-CoA:[acyl-carrier-protein] S-acetyltransferase (rxn05349_c0), EC 2.3.1.85, 2.3.1.180, 2.3.1.86, 2.3.1.179, 2.3.1.38
   Acetyl-CoA + ACP <-> CoA + Acetyl-ACP  (cytosol)
   Genes: PS417_21435 and PS417_02110 and PS417_24515 and PS417_02105

8. Acyl-[acyl-carrier-protein]:malonyl-[acyl-carrier-protein] C-acyltransferase (decarboxylating) (rxn05347_c0), EC 2.3.1.85, 2.3.1.41, 2.3.1.180, 2.3.1.86, 2.3.1.179
   Malonyl-acyl-carrierprotein- + Acetyl-ACP -> CO2 + Acetoacetyl-ACP + ACP  (cytosol)
   Genes: PS417_02045 and PS417_13680 and PS417_08975 and PS417_02120 and PS417_20570 and PS417_21430 and PS417_02030

9. fatty acyl-ACP synthase (n-C8:0ACP), mitochondrial, lumped reaction (rxn09422_c0)
   Acetyl-ACP + 3 Malonyl-acyl-carrierprotein- + 6 NADPH + 6 H+ -> 3 ACP + 6 NADP + Octanoyl-ACP + 3 H2O + 3 CO2  (cytosol)

10. Octanoyl-[acyl-carrier protein]:malonyl-[acyl-carrier-protein] C-acyltransferase (decarboxylating) (rxn05343_c0), EC 2.3.1.85, 2.3.1.41, 2.3.1.180, 2.3.1.86, 2.3.1.179
   Octanoyl-ACP + Malonyl-acyl-carrierprotein- -> CO2 + 3-oxodecanoyl-acp + ACP  (cytosol)
   Genes: PS417_02045 and PS417_13680 and PS417_08975 and PS417_02120 and PS417_20570 and PS417_21430 and PS417_02030

11. fatty-acyl-ACP synthase (n-C10:0ACP), mitochondrial (rxn09442_c0)
   Malonyl-acyl-carrierprotein- + 2 H+ + 2 NADPH + Octanoyl-ACP -> 2 NADP + ACP + Decanoyl-ACP + CO2 + H2O  (cytosol)

12. Decanoyl-[acyl-carrier protein]:malonyl-[acyl-carrier-protein] C-acyltransferase (decarboxylating) (rxn05348_c0), EC 2.3.1.85, 2.3.1.41, 2.3.1.180, 2.3.1.86, 2.3.1.179
   Decanoyl-ACP + Malonyl-acyl-carrierprotein- -> CO2 + 3-oxododecanoyl-acp + ACP  (cytosol)
   Genes: PS417_02045 and PS417_13680 and PS417_08975 and PS417_02120 and PS417_20570 and PS417_21430 and PS417_02030

13. fatty-acyl-ACP synthase (n-C12:0ACP), mitochondrial (rxn09439_c0)
   2 NADPH + 2 H+ + Decanoyl-ACP + Malonyl-acyl-carrierprotein- -> H2O + Dodecanoyl-ACP + CO2 + 2 NADP + ACP  (cytosol)

14. dodecanoyl-[acyl-carrier-protein]:malonyl-[acyl-carrier-protein] C-acyltransferase (decarboxylating) (rxn05345_c0), EC 2.3.1.85, 2.3.1.41, 2.3.1.180, 2.3.1.86, 2.3.1.179
   Dodecanoyl-ACP + Malonyl-acyl-carrierprotein- -> CO2 + 3-oxotetradecanoyl-acp + ACP  (cytosol)
   Genes: PS417_02045 and PS417_13680 and PS417_08975 and PS417_02120 and PS417_20570 and PS417_21430 and PS417_02030

15. Tetradecanoyl-[acyl-carrier protein]:malonyl-[acyl-carrier-protein] C-acyltransferase (decarboxylating) (rxn05344_c0), EC 2.3.1.85, 2.3.1.41, 2.3.1.180, 2.3.1.86, 2.3.1.179
   Myristoyl-ACP + Malonyl-acyl-carrierprotein- -> CO2 + 3-oxohexadecanoyl-acp + ACP  (cytosol)
   Genes: PS417_02045 and PS417_13680 and PS417_08975 and PS417_02120 and PS417_20570 and PS417_21430 and PS417_02030

16. fatty-acyl-ACP synthase (n-C18:0ACP), mitochondrial (rxn09428_c0)
   Malonyl-acyl-carrierprotein- + 2 NADPH + 2 H+ + Palmitoyl-ACP -> ACP + 2 NADP + Octadecanoyl-ACP + H2O + CO2  (cytosol)

Genes: PS417_02045, PS417_13680, PS417_08975, PS417_02120, PS417_20570, PS417_21430, PS417_02030, PS417_21435, PS417_02110, PS417_24515, PS417_02105